Cholesterol metabolism in Escherichia coli 2861200
Subsystem of AGORA2 Escherichia coli 2861200, a genome-scale metabolic model of Escherichia coli 2861200, version 2.01. It holds 4 reactions and 3 genes.

1. Dimethylallyltranstransferase (DMATT), EC 2.5.1.1
   Dimethylallyl diphosphate + Isopentenyl diphosphate => Geranyl diphosphate + Diphosphate  (cytosol)
   Genes: EC2861200_RS03155 and EC2861200_RS19460 and unknown genes

2. Geranyltranstransferase (GRTT), EC 2.5.1.10
   Geranyl diphosphate + Isopentenyl diphosphate => Farnesyl diphosphate + Diphosphate  (cytosol)
   Genes: (EC2861200_RS03155 and unknown genes and EC2861200_RS19460) or EC2861200_RS03155

3. Farnesyltranstransferase (FRTT), EC 2.5.1.29
   Farnesyl diphosphate + Isopentenyl diphosphate => 2-trans,6-trans,10-trans-geranylgeranyl diphosphate(3-) + Diphosphate  (cytosol)
   Genes: EC2861200_RS19460

4. Farnesyltranstransferase (Trans, Trans, Cis-Geranylgeranyl Diphosphate-Generating) (FT), EC 2.5.1.-
   Farnesyl diphosphate + Isopentenyl diphosphate => Diphosphate + trans,trans,cis-Geranylgeranyl diphosphate  (cytosol)
   Genes: EC2861200_RS02490